Vancomycin resistance - Pseudomonas aeruginosa UCBPP-PA14
KEGG pathway pau01502
Organism: Pseudomonas aeruginosa UCBPP-PA14 (Prokaryotes > Bacteria > other Gammaproteobacteria > Pseudomonas)
The steps and any description are KEGG's general ones. This genome's genes are matched to them by orthology.
Class: Human Diseases > Drug resistance: antimicrobial

[Genes]
  PA14_15160: conserved hypothetical protein [K08641; EC 3.4.13.22]
  ddlB (PA14_57320): D-alanine--D-alanine ligase [K01921; EC 6.3.2.4]
  ddlA (PA14_09600): D-alanine-D-alanine ligase A [K01921; EC 6.3.2.4]
  dadX (PA14_69990): catabolic alanine racemase [K01775; EC 5.1.1.1]
  alr (PA14_65110): biosynthetic alanine racemase [K01775; EC 5.1.1.1]
  murF (PA14_57390): UDP-N-acetylmuramyl pentapeptide synthase [K01929; EC 6.3.2.10]
  mraY (PA14_57380): UDP-N-acetylmuramyl pentapeptide phosphotransferas [K01000; EC 2.7.8.13]
  murG (PA14_57340): UDP-N-acetylglucosamine--N-acetylmuramyl-(pentape [K02563; EC 2.4.1.227]
  PA14_54600: hypothetical protein [K18346]
